AGORA 1.03 Sphingomonas paucimobilis HER1398: Galactose metabolism
Organism: Sphingomonas paucimobilis HER1398
4 reactions and 2 genes.

1. Galactokinase
   ATP + D-Galactose => ADP + (2R,3R,4S,5R,6R)-3,4,5-trihydroxy-6-(hydroxymethyl)oxan-2-yl phosphate + H+  (cytosol)

2. UDPglucose-Hexose-1-Phosphate Uridylyltransferase, EC 2.7.7.12
   (2R,3R,4S,5R,6R)-3,4,5-trihydroxy-6-(hydroxymethyl)oxan-2-yl phosphate + UDPglucose <=> D-Glucose 1-phosphate + UDP-D-galactose(2-)  (cytosol)

3. UTP-Glucose-1-Phosphate Uridylyltransferase
   D-Glucose 1-phosphate + H+ + UTP <=> Diphosphate + UDPglucose  (cytosol)
   Genes: unknown gene

4. UDPglucose 4-Epimerase, EC 5.1.3.2
   UDPglucose <=> UDP-D-galactose(2-)  (cytosol)
   Genes: g.210585.CDS.3295 or g.210585.CDS.3112

Genes: g.210585.CDS.3295, g.210585.CDS.3112